EMBL GEMs Bacillus pseudofirmus OF4: Nucleotide Salvage Pathway
Organism: Bacillus pseudofirmus OF4
97 reactions and 50 genes.
The model file names no subsystems; reactions are grouped by the subsystem or pathway that their identifiers have in BiGG, VMH, KEGG or MetaCyc, so a group may be only a fragment of its pathway.

- 2',3'-Cyclic UMP + H2O => 3'-UMP + H+ in the periplasm. 2',3'-cyclic-nucleotide phosphodiesterase (UMP) (periplasm) (EC 3.1.4.16), encoded by WP_012960520.1.
- 3'-UMP + H2O => Phosphate + Uridine in the periplasm. 3'-nucleotidase (UMP) (periplasm) (EC 3.1.3.6), encoded by WP_012960520.1.
- 2',3'-Cyclic CMP + H2O => 3'-cmp + H+ in the periplasm. 2',3'-cyclic-nucleotide phosphodiesterase (CMP) (periplasm) (EC 3.1.4.16), encoded by WP_012960520.1.
- 3'-cmp + H2O => Cytidine + Phosphate in the periplasm. 3'-nucleotidase (CMP) (periplasm) (EC 3.1.3.6), encoded by WP_012960520.1.
- 2',3'-Cyclic AMP + H2O => 3'-AMP + H+ in the periplasm. 2',3'-cyclic-nucleotide phosphodiesterase (AMP) (periplasm) (EC 3.1.4.16), encoded by WP_012960520.1.
- 3'-AMP + H2O => Adenosine + Phosphate in the periplasm. 3'-nucleotidase (AMP) (periplasm) (EC 3.1.3.6), encoded by WP_012960520.1.
- 2',3'-Cyclic GMP + H2O => 3'-GMP + H+ in the periplasm. 2',3'-cyclic-nucleotide phosphodiesterase (GMP) (periplasm) (EC 3.1.4.16), encoded by WP_012960520.1.
- 3'-GMP + H2O => Guanosine + Phosphate in the periplasm. 3'-nucleotidase (GMP) (periplasm) (EC 3.1.3.6), encoded by WP_012960520.1.
- AMP + ATP <=> 2 ADP in the cytosol. Adenylate kinase (EC 2.7.4.3), encoded by WP_012957157.1.
- ATP => CAMP + Diphosphate in the cytosol. Adenylate cyclase (EC 4.6.1.1), no gene assigned.
- CAMP + H2O => AMP + H+ in the cytosol. 3',5'-cyclic-nucleotide phosphodiesterase (EC 3.1.4.53), encoded by WP_012960840.1 or WP_012961166.1.
- ATP + H+ + H2O => ITP + Ammonium in the cytosol. ATP amine hydrolysis (spontaneous) (EC 3.5.4.18), spontaneous (no gene).
- H2O + ITP => H+ + IDP + Phosphate in the cytosol. Nucleoside-triphosphatase (ITP) (EC 3.6.1.5), encoded by WP_012959436.1 or WP_012960121.1.
- H2O + ITP => H+ + IMP + Diphosphate in the cytosol. Nucleoside triphosphate pyrophosphorylase (itp) (EC 3.6.1.8), encoded by WP_012957079.1 or WP_012959955.1.
- H2O + IMP => Inosine + Phosphate in the cytosol. 5'-nucleotidase (IMP) (EC 3.1.3.5), encoded by WP_012958736.1.
- Inosine + Phosphate <=> Hypoxanthine + Alpha-D-Ribose 1-phosphate in the cytosol. Purine-nucleoside phosphorylase (Inosine) (EC 2.4.2.15), encoded by WP_012958363.1 or WP_012958365.1.
- Hypoxanthine + 5-Phospho-alpha-D-ribose 1-diphosphate => IMP + Diphosphate in the cytosol. Hypoxanthine phosphoribosyltransferase (Hypoxanthine) (EC 2.4.2.8), encoded by WP_012957091.1.
- Deoxyinosine + Phosphate <=> 2-Deoxy-D-ribose 1-phosphate + Hypoxanthine in the cytosol. Purine-nucleoside phosphorylase (Deoxyinosine) (EC 2.4.2.4), encoded by WP_012958363.1 or WP_012958365.1.
- Deoxyuridine + Phosphate <=> 2-Deoxy-D-ribose 1-phosphate + Uracil in the cytosol. Deoxyuridine phosphorylase (EC 2.4.2.4), encoded by WP_012958365.1 or WP_012958366.1.
- Deoxyadenosine + Phosphate <=> 2-Deoxy-D-ribose 1-phosphate + Adenine in the cytosol. Purine-nucleoside phosphorylase (Deoxyadenosine) (EC 2.4.2.1), encoded by WP_012958363.1 or WP_012958365.1.
- Deoxyguanosine + Phosphate <=> 2-Deoxy-D-ribose 1-phosphate + Guanine in the cytosol. Purine-nucleoside phosphorylase (Deoxyguanosine) (EC 2.4.2.4), encoded by WP_012958363.1 or WP_012958365.1.
- Phosphate + Thymidine <=> 2-Deoxy-D-ribose 1-phosphate + Thymine in the cytosol. Thymidine phosphorylase (EC 2.4.2.4), encoded by WP_012958366.1.
- Guanine + 5-Phospho-alpha-D-ribose 1-diphosphate => GMP + Diphosphate in the cytosol. Guanine phosphoribosyltransferase (EC 2.4.2.8), encoded by WP_012957068.1 or WP_012957091.1 or WP_012957770.1.
- ATP + GMP <=> ADP + GDP in the cytosol. Guanylate kinase (GMP:ATP) (EC 2.7.4.8), encoded by WP_012959444.1.
- GMP + H2O => Guanosine + Phosphate in the cytosol. 5'-nucleotidase (GMP) (EC 3.1.3.5), encoded by WP_012958736.1 or WP_012960520.1.
- Guanosine + Phosphate <=> Guanine + Alpha-D-Ribose 1-phosphate in the cytosol. Purine-nucleoside phosphorylase (Guanosine) (EC 2.4.2.15), encoded by WP_012958363.1 or WP_012958365.1.
- Adenosine + Phosphate <=> Adenine + Alpha-D-Ribose 1-phosphate in the cytosol. Purine-nucleoside phosphorylase (Adenosine) (EC 2.4.2.1), encoded by WP_012958363.1 or WP_012958365.1.
- Adenine + H+ + H2O => Hypoxanthine + Ammonium in the cytosol. Adenine deaminase (EC 3.5.4.2), encoded by WP_012957364.1 or WP_041822547.1.
- Adenine + 5-Phospho-alpha-D-ribose 1-diphosphate => AMP + Diphosphate in the cytosol. Adenine phosphoribosyltransferase (EC 2.4.2.8), encoded by WP_012957068.1 or WP_012957770.1.
- Phosphate + Xanthosine <=> Alpha-D-Ribose 1-phosphate + Xanthine in the cytosol. Purine-nucleoside phosphorylase (Xanthosine) (EC 2.4.2.1), encoded by WP_012958363.1 or WP_012958365.1.
- Phosphate + Uridine <=> Alpha-D-Ribose 1-phosphate + Uracil in the cytosol. Pyrimidine-nucleoside phosphorylase (uracil) (EC 2.4.2.3), encoded by WP_012958366.1.
- 5-Phospho-alpha-D-ribose 1-diphosphate + Uracil => Diphosphate + UMP in the cytosol. Uracil phosphoribosyltransferase (EC 2.4.2.9), encoded by WP_012959464.1 or WP_012960712.1.
- H2O + UMP => Phosphate + Uridine in the cytosol. 5'-nucleotidase (UMP) (EC 3.1.3.5), encoded by WP_012958736.1 or WP_012958867.1 or WP_012960520.1 or WP_081457632.1.
- ATP + Uridine => ADP + H+ + UMP in the cytosol. Uridine kinase  ATPUridine (EC 2.7.1.48), encoded by WP_012957800.1.
- ATP + UMP <=> ADP + UDP in the cytosol. UMP kinase (EC 2.7.4.4), encoded by WP_012958476.1 or WP_012959359.1.
- GTP + Uridine => GDP + H+ + UMP in the cytosol. Uridine kinase (GTP:Uridine) (EC 2.7.1.48), encoded by WP_012957800.1.
- 5-Phospho-alpha-D-ribose 1-diphosphate + Xanthine => Diphosphate + Xanthosine 5'-phosphate in the cytosol. Xanthine phosphoribosyltransferase (EC 2.4.2.8), encoded by WP_012957068.1 or WP_012958332.1.
- H2O + Xanthosine 5'-phosphate => Phosphate + Xanthosine in the cytosol. 5'-nucleotidase (XMP) (EC 3.1.3.5), encoded by WP_012958736.1 or WP_012960520.1.
- ATP + CMP <=> ADP + CDP in the cytosol. Cytidylate kinase (CMP) (EC 2.7.4.25), encoded by WP_012958476.1.
- ATP + CDP <=> ADP + CTP in the cytosol. Nucleoside-diphosphate kinase (ATP:CDP) (EC 2.7.4.6), encoded by WP_012958496.1.
- CTP + H2O => CDP + H+ + Phosphate in the cytosol. Nucleoside-triphosphatase (CTP) (EC 3.6.1.5), encoded by WP_012959436.1.
- CDP + Reduced thioredoxin => DCDP + H2O + Oxidized thioredoxin in the cytosol. Ribonucleoside-diphosphate reductase (CDP) (EC 1.17.4.1), encoded by WP_012959675.1 or (WP_012957387.1 and WP_012957388.1).
- ATP + DCMP <=> ADP + DCDP in the cytosol. Cytidylate kinase (dCMP) (EC 2.7.4.25), encoded by WP_012958476.1.
- ATP + DCDP <=> ADP + DCTP in the cytosol. Nucleoside-diphosphate kinase (ATP:dCDP) (EC 2.7.4.6), encoded by WP_012958496.1.
- DCTP + H+ + H2O => DUTP + Ammonium in the cytosol. DCTP deaminase (EC 3.5.4.13), encoded by WP_012958787.1.
- DUTP + H2O => DUMP + H+ + Diphosphate in the cytosol. DUTP diphosphatase (EC 3.6.1.23), encoded by WP_012960402.1.
- DUMP + H2O => Deoxyuridine + Phosphate in the cytosol. 5'-nucleotidase (dUMP) (EC 3.1.3.89), encoded by WP_012958867.1 or WP_012960520.1 or WP_081457632.1.
- ATP + Deoxyuridine => ADP + DUMP + H+ in the cytosol. Deoxyuridine kinase (ATP:Deoxyuridine) (EC 2.7.1.21), encoded by WP_012960727.1.
- DUMP + 5,10-Methylenetetrahydrofolate => 7,8-Dihydrofolate + DTMP in the cytosol. Thymidylate synthase (EC 2.1.1.45), encoded by WP_012960338.1.
- ATP + DTMP <=> ADP + DTDP in the cytosol. DTMP kinase (EC 2.7.4.9), encoded by WP_012957047.1.
- ATP + DTDP <=> ADP + DTTP in the cytosol. Nucleoside-diphosphate kinase (ATP:dTDP) (EC 2.7.4.6), encoded by WP_012958496.1.
- DTTP + H2O => DTMP + H+ + Diphosphate in the cytosol. Nucleoside triphosphate pyrophosphorylase (dttp) (EC 3.6.1.19), encoded by WP_012957079.1 or WP_012960402.1.
- DTMP + H2O => Phosphate + Thymidine in the cytosol. 5'-nucleotidase (dTMP) (EC 3.1.3.89), encoded by WP_012958867.1 or WP_012960520.1 or WP_081457632.1.
- ATP + Thymidine => ADP + DTMP + H+ in the cytosol. Thymidine kinase (ATP:thymidine) (EC 2.7.1.21), encoded by WP_012960727.1.
- ATP + DUMP <=> ADP + DUDP in the cytosol. Uridylate kinase (dUMP) (EC 2.7.4.9), encoded by WP_012957047.1 or WP_012958476.1 or WP_012959359.1.
- ATP + DUDP <=> ADP + DUTP in the cytosol. Nucleoside-diphosphate kinase (ATP:dUDP) (EC 2.7.4.6), encoded by WP_012958496.1.
- DCTP + H2O => DCMP + H+ + Diphosphate in the cytosol. Nucleoside triphosphate pyrophosphorylase (dctp) (EC 3.6.1.65), encoded by WP_012957079.1 or WP_012960402.1.
- DCMP + H2O => Deoxycytidine + Phosphate in the cytosol. 5'-nucleotidase (dCMP) (EC 3.1.3.89), encoded by WP_012960520.1.
- Deoxycytidine + H+ + H2O => Deoxyuridine + Ammonium in the cytosol. Deoxycytidine deaminase (EC 3.5.4.5), encoded by WP_012958149.1.
- CTP + H2O => CMP + H+ + Diphosphate in the cytosol. Nucleoside triphosphate pyrophosphorylase (ctp) (EC 3.6.1.8), encoded by WP_012957079.1 or WP_012960402.1.
- CTP + Reduced thioredoxin => DCTP + H2O + Oxidized thioredoxin in the cytosol. Ribonucleoside triphosphate reductase  CTP (EC 1.17.4.2), encoded by WP_012960118.1.
- 2 GTP => 2 Diphosphate + Cyclic diguanosine monophosphate in the cytosol. Diguanylate cyclase, encoded by WP_012957666.1 or WP_012958314.1 or WP_012959851.1 or WP_012960061.1 or WP_012960370.1 or WP_012960776.1 or WP_012960840.1 or WP_012961010.1 or WP_012961136.1.
- GTP + H+ + H2O => Ammonium + XTP in the cytosol. GTP amine hydrolysis (spontaneous), spontaneous (no gene).
- H2O + XTP => H+ + Diphosphate + Xanthosine 5'-phosphate in the cytosol. Nucleoside triphosphate pyrophosphorylase (xtp) (EC 3.6.1.66), encoded by WP_012959955.1.
- H2O + 5-Phosphoguanylyl(3->5)guanosine => 2 GMP + H+ in the cytosol. Linear diguanylate phosphodiesterase, no gene assigned.
- ATP + GDP <=> ADP + GTP in the cytosol. Nucleoside-diphosphate kinase (ATP:GDP) (EC 2.7.4.6), encoded by WP_012958496.1.
- ATP + UDP <=> ADP + UTP in the cytosol. Nucleoside-diphosphate kinase (ATP:UDP) (EC 2.7.4.6), encoded by WP_012958496.1.
- H2O + UTP => H+ + Diphosphate + UMP in the cytosol. Nucleoside triphosphate pyrophosphorylase (utp) (EC 3.6.1.8), encoded by WP_012957079.1.
- Reduced thioredoxin + UTP => DUTP + H2O + Oxidized thioredoxin in the cytosol. Ribonucleoside triphosphate reductase  UTP (EC 1.17.4.2), encoded by WP_012960118.1.
- ATP + H+ + Nicotinate D-ribonucleotide <=> Deamino-NAD+ + Diphosphate in the cytosol. Nicotinate-nucleotide adenylyltransferase (EC 2.7.7.18), encoded by WP_012958063.1.
- CMP + H2O => Cytidine + Phosphate in the cytosol. 5'-nucleotidase (CMP) (EC 3.1.3.91), encoded by WP_012958736.1 or WP_012960520.1.
- Cytidine + H+ + H2O => Ammonium + Uridine in the cytosol. Cytidine deaminase (EC 3.5.4.5), encoded by WP_012958149.1.
- ATP + Cytidine => ADP + CMP + H+ in the cytosol. ATP:cytidine 5'-phosphotransferase (EC 2.7.1.48), encoded by WP_012957800.1.
- Cytidine + GTP => CMP + GDP + H+ in the cytosol. Cytidine kinase (GTP) (EC 2.7.1.48), encoded by WP_012957800.1.
- AMP + H2O => Adenosine + Phosphate in the cytosol. 5'-nucleotidase (AMP) (EC 3.1.3.5), encoded by WP_012958736.1 or WP_012960520.1.
- Adenosine + ATP => ADP + AMP + H+ in the cytosol. Adenosine kinase (EC 2.7.1.74), encoded by WP_012960191.1.
- GTP + H2O => GDP + H+ + Phosphate in the cytosol. Nucleoside-triphosphatase (GTP) (EC 3.6.5.6), encoded by WP_012959436.1.
- GTP + H2O => GMP + H+ + Diphosphate in the cytosol. Nucleoside triphosphate pyrophosphorylase (gtp) (EC 3.6.1.8), encoded by WP_012957079.1 or WP_012960176.1.
- ATP + H2O => AMP + H+ + Diphosphate in the cytosol. Nucleoside triphosphate pyrophosphorylase (atp) (EC 3.6.1.8), encoded by WP_012957079.1.
- ADP + Reduced thioredoxin => DADP + H2O + Oxidized thioredoxin in the cytosol. Ribonucleoside-diphosphate reductase (ADP) (EC 1.17.4.1), encoded by WP_012959675.1 or (WP_012957387.1 and WP_012957388.1).
- ATP + DAMP <=> ADP + DADP in the cytosol. Deoxyadenylate kinase (EC 2.7.4.3), encoded by WP_012957157.1 or WP_081457643.1.
- ATP + DADP <=> ADP + DATP in the cytosol. Nucleoside-diphosphate kinase (ATP:dADP) (EC 2.7.4.6), encoded by WP_012958496.1.
- DATP + H+ + H2O => DITP + Ammonium in the cytosol. DATP amine hydrolysis (spontaneous), spontaneous (no gene).
- DITP + H2O => DIDP + H+ + Phosphate in the cytosol. Nucleoside-triphosphatase (dITP), encoded by WP_012960121.1.
- DITP + H2O => DIMP + H+ + Diphosphate in the cytosol. Nucleoside triphosphate pyrophosphorylase (ditp) (EC 3.6.1.66), encoded by WP_012957079.1 or WP_012959955.1.
- DIMP + H2O => Deoxyinosine + Phosphate in the cytosol. 5'-nucleotidase (dIMP), no gene assigned.
- DATP + H2O => DAMP + H+ + Diphosphate in the cytosol. Nucleoside triphosphate pyrophosphorylase (datp) (EC 3.6.1.19), encoded by WP_012957079.1.
- DAMP + H2O => Deoxyadenosine + Phosphate in the cytosol. 5'-nucleotidase (dAMP) (EC 3.1.3.89), encoded by WP_012960520.1.
- GDP + Reduced thioredoxin => DGDP + H2O + Oxidized thioredoxin in the cytosol. Ribonucleoside-diphosphate reductase (GDP) (EC 1.17.4.1), encoded by WP_012959675.1 or (WP_012957387.1 and WP_012957388.1).
- ATP + DGMP <=> ADP + DGDP in the cytosol. Deoxyguanylate kinase (dGMP:ATP) (EC 2.7.4.8), encoded by WP_012959444.1.
- ATP + DGDP <=> ADP + DGTP in the cytosol. Nucleoside-diphosphate kinase (ATP:dGDP) (EC 2.7.4.6), encoded by WP_012958496.1.
- DGTP + H2O => DGMP + H+ + Diphosphate in the cytosol. Nucleoside triphosphate pyrophosphorylase (dgtp) (EC 3.6.1.19), encoded by WP_012957079.1 or WP_012960176.1.
- DGMP + H2O => Deoxyguanosine + Phosphate in the cytosol. 5'-nucleotidase (dGMP) (EC 3.1.3.89), encoded by WP_012960520.1.
- DGTP + H2O => Deoxyguanosine + Inorganic triphosphate in the cytosol. Nucleoside triphosphate tripolyhydrolase (EC 3.1.5.1), encoded by WP_012958843.1.
- Reduced thioredoxin + UDP => DUDP + H2O + Oxidized thioredoxin in the cytosol. Ribonucleoside-diphosphate reductase (UDP) (EC 1.17.4.1), encoded by WP_012959675.1 or (WP_012957387.1 and WP_012957388.1).
- ATP + Reduced thioredoxin => DATP + H2O + Oxidized thioredoxin in the cytosol. Ribonucleoside triphosphate reductase  ATP (EC 1.17.4.2), encoded by WP_012960118.1.
- GTP + Reduced thioredoxin => DGTP + H2O + Oxidized thioredoxin in the cytosol. Ribonucleoside triphosphate reductase  GTP (EC 1.17.4.2), encoded by WP_012960118.1.

Genes: WP_012960520.1, WP_012957364.1, WP_041822547.1, WP_012957157.1, WP_012960191.1, WP_012957068.1, WP_012957770.1, WP_012958149.1, WP_012957800.1, WP_012958476.1, WP_081457643.1, WP_012958787.1, WP_012959444.1, WP_012957666.1, WP_012958314.1, WP_012959851.1, WP_012960061.1, WP_012960370.1, WP_012960776.1, WP_012960840.1, WP_012961010.1, WP_012961136.1, WP_012957047.1, WP_012960727.1, WP_012958365.1, WP_012958366.1, WP_012960402.1, WP_012957091.1, WP_012958496.1, WP_012958063.1, WP_012958867.1, WP_081457632.1, WP_012958736.1, WP_012959436.1, WP_012960121.1, WP_012957079.1, WP_012960176.1, WP_012959955.1, WP_012958843.1, WP_012961166.1, WP_012958363.1, WP_012959675.1, WP_012957387.1, WP_012957388.1, WP_012960118.1, WP_012960338.1, WP_012959359.1, WP_012959464.1, WP_012960712.1, WP_012958332.1